Organism: Rattus norvegicus
Category: Metabolic
Propagated by homology from PW023344

Summary:
A triglyceride (TG, triacylglycerol, TAG, or triacylglyceride) is an ester derived from glycerol and three fatty acids. Triglycerides are the main constituents of body fat in humans and other animals, as well as vegetable fat. They are also present in the blood to enable the bidirectional transference of adipose fat and blood glucose from the liver, and are a major component of human skin oils. (Wikipedia) De novo biosynthesis of triglycerides is also known as the phosphatidic acid pathway, and it is mainly associated with the liver and adipose tissue. All membrane-localized enzymes are coloured dark green in the image. First, dihydroxyacetone phosphate (or glycerone phosphate) from glycolysis is used by the cytosolic enzyme glycerol-3-phosphate dehydrogenase [NAD(+)] to synthesize sn-glycerol 3-phosphate. Second, the mitochondrial outer membrane enzyme glycerol-3-phosphate acyltransferase esterifies an acyl-group to the sn-1 position of sn-glycerol 3-phosphate to form 1-acyl-sn-glycerol 3-phosphate (lysophosphatidic acid or LPA). The next three steps are localized to the endoplasmic reticulum membrane. The enzyme 1-acyl-sn-glycerol-3-phosphate acyltransferase converts LPA into phosphatidic acid (1,2-diacyl-sn-glycerol 3-phosphate) by esterifying an acyl-group to the sn-2 position of the glycerol backbone. Next, magnesium-dependent phosphatidate phosphatase catalyzes the conversion of phosphatidic acid into diacylglycerol. Last, the enzyme diacylglycerol O-acyltransferase synthesizes triacylglycerol from diacylglycerol and a fatty acyl-CoA.

Reactions among these elements:
1. Dihydroxyacetone phosphate + NADH => Glycerol 3-phosphate + NAD; catalysed by Glycerol-3-phosphate dehydrogenase [NAD(+)], cytoplasmic
2. Oleoyl-CoA + Glycerol 3-phosphate => Coenzyme A + LysoPA(18:1(9Z)/0:0); catalysed by Glycerol-3-phosphate acyltransferase (Gpat2), glycerol-3-phosphate acyltransferase
3. LysoPA(18:1(9Z)/0:0) + α-Linolenoyl-CoA => Coenzyme A + PA(18:1(9Z)/18:3(9Z,12Z,15Z)); catalysed by 1-Acyl-sn-glycerol-3-phosphate acyltransferase
4. PA(18:1(9Z)/18:3(9Z,12Z,15Z)) + Water => DG(18:1(9Z)/18:3(9Z,12Z,15Z)/0:0) + Phosphate; catalysed by Phosphatidate phosphatase
5. DG(18:1(9Z)/18:3(9Z,12Z,15Z)/0:0) + Linoleoyl-CoA => TG(18:1(9Z)/18:3(9Z,12Z,15Z)/18:2(9Z,12Z)) + Coenzyme A; catalysed by Diacylglycerol O-acyltransferase

Proteins:
Glycerol-3-phosphate dehydrogenase [NAD(+)], cytoplasmic (Gpd1, Q5I0F4)

Metabolites:
Coenzyme A; DG(18:1(9Z)/18:3(9Z,12Z,15Z)/0:0); Dihydroxyacetone phosphate; Glycerol 3-phosphate; Hydrogen Ion; Linoleoyl-CoA; LysoPA(18:1(9Z)/0:0); NAD; NADH; Oleoyl-CoA; PA(18:1(9Z)/18:3(9Z,12Z,15Z)); Phosphate; TG(18:1(9Z)/18:3(9Z,12Z,15Z)/18:2(9Z,12Z)); Water; α-Linolenoyl-CoA

Pathway: De Novo Triacylglycerol Biosynthesis TG(18:1(9Z)/18:3(9Z,12Z,15Z)/18:2(9Z,12Z)) (PW173163)